Path2Models BMID000000141412: Geraniol degradation
Organism: Staphylococcus aureus (strain JH9)
3 reactions and 2 genes.
The model assigns no subsystems; reactions are grouped by the KEGG pathway of their KEGG reaction, so a group may be only a fragment of its pathway. Arrows are two-way because the pipeline did not curate directions.

reaction | equation | compartment | EC | gene rule | PMID
MNXR17834_i: 3-methylcrotonyl-CoA:acetyl-CoA C-acyltransferase | CoA + 5-methyl-3-oxo-4-hexenoyl-CoA <-> acetyl-CoA(4-) + 3-methylbut-2-enoyl-CoA | intracellular | 2.3.1.16 | SaurJH9_0215 | -
MNXR60653_i: 7-methyl-3-oxo-6-octenoyl-CoA:acetyl-CoA C-acyltransferase | CoA + 7-methyl-3-oxooct-6-enoyl-CoA OK <-> acetyl-CoA(4-) + 5-methylhex-4-enoyl-CoA | intracellular | 2.3.1.-, 2.3.1.16 | SaurJH9_0215 | -
MNXR60654_i: R08092 | FADH2 + (2E)-5-methylhexa-2,4-dienoyl-CoA <-> 5-methylhex-4-enoyl-CoA + FAD | intracellular | 1.3.99.- | SaurJH9_0160 | -

Genes: SaurJH9_0215, SaurJH9_0160